Generated by homology with MetaCyc database (JunGeng/Microbiota-D3): folate transformations II
Organism: Fusobacterium mortiferum ATCC 9817
7 reactions and 7 genes.

1. cob(I)alamin-dependent methionine synthase, EC 2.1.1.13
   5-METHYL-THF-GLU-N + L-homocysteine => L-methionine + H4PteGlun  (system)
   Genes: WP_106991881.1
   Rhea 11173; KEGG R00946

2. serine hydroxymethyltransferase;5,10-methylenetetrahydrofolate:glycine hydroxymethyltransferase, EC 2.1.2.1
   L-serine + H4PteGlun <=> glycine + (-)CH2H4folate + H2O  (system)
   Genes: glyA [WP_005883746.1]
   Rhea 15484; KEGG R00945

3. 5,10-methylenetetrahydrofolate reductase;methylene tetrahydrofolate reductase, EC 1.5.1.20
   (-)CH2H4folate + NADH + H+ => 5-METHYL-THF-GLU-N + NAD+  (system)
   Genes: metF [WP_005884601.1] or C4N19_RS02860 [WP_005886017.1]
   KEGG R07168

4. dTMP synthase;thymidylate synthase;5,10-methylenetetrahydrofolate:dUMP C-methyltransferase, EC 2.1.1.45
   dUMP + (-)CH2H4folate => DIHYDROFOLATE-GLU-N + dTMP  (system)
   Genes: thyA [WP_005883823.1]
   Rhea 12105; KEGG R02101

5. NADP-dependent methylene tetrahydrofolate dehydrogenase;NADP+-dependent methylenetetrahydrofolate dehydrogenase;NADP-dependent methylenetetrahydrofolate dehydrogenase;5,10-methylenetetrahydrofolate:NADP+ oxidoreductase, EC 1.5.1.5
   (-)CH2H4folate + NADP+ <=> 5-10-METHENYL-THF-GLU-N + NADPH  (system)
   Genes: folD [WP_106991899.1]
   Rhea 22815; KEGG R01220

6. methenyl tetrahydrofolate cyclohydrolase;methenyltetrahydrofolate cyclohydrolase;5,10-methenyltetrahydrofolate 5-hydrolase (decyclizing);5,10-methenyl-tetrahydropteroyl-[gamma-Glu] 5-hydrolase (decyclizing), EC 3.5.4.9
   5-10-METHENYL-THF-GLU-N + H2O <=> FORMYL-THF-GLU-N + H+  (system)
   Genes: folD [WP_106991899.1]
   Rhea 23703; KEGG R01655

7. formate--tetrahydrofolate ligase;formate:tetrahydrofolate ligase;formyltetrahydrofolate synthetase;formate:tetrahydropteroylpolyglutamate ligase;formate-tetrahydrofolate ligase, EC 6.3.4.3
   ATP + formate + H4PteGlun <=> ADP + FORMYL-THF-GLU-N + phosphate  (system)
   Genes: C4N19_RS11480 [WP_005887043.1]
   Rhea 20224; KEGG R00943

Genes: WP_106991881.1, glyA, C4N19_RS11480, metF, C4N19_RS02860, thyA, folD